Fructose and mannose metabolism in Acinetobacter junii
Subsystem of KBase model GCF_001941805.1, a genome-scale metabolic model of Acinetobacter junii. It holds 3 reactions and 3 genes.
The model file names no subsystems; reactions are grouped by the subsystem or pathway that their identifiers have in BiGG, VMH, KEGG or MetaCyc, so a group may be only a fragment of its pathway.

1. D-Fructose 1-phosphate D-glyceraldehyde-3-phosphate-lyase, EC 4.1.2.13
   D-fructose-1-phosphate ⇌ Glycerone-phosphate + D-Glyceraldehyde  (cytosol)
   Genes: BVL33_RS10590

2. D-Mannose 6-phosphate 1,6-phosphomutase, EC 5.4.2.8
   D-mannose-6-phosphate ⇌ D-Mannose1-phosphate  (cytosol)
   Genes: BVL33_RS00870

3. GDP:D-mannose-1-phosphate guanylyltransferase, EC 2.7.7.22
   GDP + D-Mannose1-phosphate ⇌ Phosphate + GDP-mannose  (cytosol)
   Genes: BVL33_RS14675